# Metabolic pathways - Trichoderma asperellum (part 1 of 10)
KEGG pathway tasp01100
Organism: Trichoderma asperellum (Eukaryotes > Fungi > Ascomycetes > Sordariomycetes)
Projected from a reference pathway through KEGG orthologs, so not all of it need apply to this organism.
Class: Pathway map

[Fatty acid biosynthesis, elongation (module M00083, complete in this genome)]
1. Acetyl-[acyl-carrier protein] + Malonyl-[acyl-carrier protein] <=> Acetoacetyl-[acp]. Acetyl-[acyl-carrier protein] + Malonyl-[acyl-carrier protein] <=> Acetoacetyl-[acp] + CO2 + Acyl-carrier protein (R04355, EC 2.3.1.179, 2.3.1.86). Catalysed by fatty acid synthase subunit alpha, fungi type: TrAFT101_011931 (36611007), FAS2 (36615888); 3-oxoacyl-[acyl-carrier-protein] synthase II: TrAFT101_004110 (36607318).
2. Acetoacetyl-[acp] <=> (3R)-3-Hydroxybutanoyl-[acyl-carrier protein]. (3R)-3-Hydroxybutanoyl-[acyl-carrier protein] + NADP+ <=> Acetoacetyl-[acp] + NADPH + H+ (R04533, EC 1.1.1.100, 2.3.1.86). Catalysed by 3-oxoacyl-[acyl-carrier protein] reductase: TrAFT101_011249 (36610487), TrAFT101_009488 (36614864), TrAFT101_007963 (36615163), TrAFT101_002221 (36617993), TrAFT101_011389 (90967279); fatty acid synthase subunit alpha, fungi type: TrAFT101_011931, FAS2.
3. (3R)-3-Hydroxybutanoyl-[acyl-carrier protein] <=> But-2-enoyl-[acyl-carrier protein]. (3R)-3-Hydroxybutanoyl-[acyl-carrier protein] <=> But-2-enoyl-[acyl-carrier protein] + H2O (R04428, EC 2.3.1.86). Catalysed by fatty acid synthase subunit beta, fungi type: TrAFT101_001274 (36607541), TrAFT101_011930 (90967355).
4. But-2-enoyl-[acyl-carrier protein] <=> Butyryl-[acp]. Butyryl-[acp] + NADP+ <=> But-2-enoyl-[acyl-carrier protein] + NADPH + H+ (R04430, EC 2.3.1.86, 1.3.1.-). Catalysed by fatty acid synthase subunit beta, fungi type: TrAFT101_001274, TrAFT101_011930; mitochondrial enoyl-[acyl-carrier protein] reductase / trans-2-enoyl-CoA reductase: TrAFT101_010169 (36608429).
5. Butyryl-[acp] + Malonyl-[acyl-carrier protein] <=> 3-Oxohexanoyl-[acp]. Butyryl-[acp] + Malonyl-[acyl-carrier protein] <=> 3-Oxohexanoyl-[acp] + CO2 + Acyl-carrier protein (R04952, EC 2.3.1.179, 2.3.1.86). Catalysed by fatty acid synthase subunit alpha, fungi type: TrAFT101_011931, FAS2; 3-oxoacyl-[acyl-carrier-protein] synthase II: TrAFT101_004110.
6. 3-Oxohexanoyl-[acp] <=> (3R)-3-Hydroxyhexanoyl-[acyl-carrier protein]. (3R)-3-Hydroxyhexanoyl-[acyl-carrier protein] + NADP+ <=> 3-Oxohexanoyl-[acp] + NADPH + H+ (R04953, EC 1.1.1.100, 2.3.1.86). Catalysed by 3-oxoacyl-[acyl-carrier protein] reductase: TrAFT101_011249, TrAFT101_009488, TrAFT101_007963, TrAFT101_002221, TrAFT101_011389; fatty acid synthase subunit alpha, fungi type: TrAFT101_011931, FAS2.
7. (3R)-3-Hydroxyhexanoyl-[acyl-carrier protein] <=> trans-Hex-2-enoyl-[acp]. (3R)-3-Hydroxyhexanoyl-[acyl-carrier protein] <=> trans-Hex-2-enoyl-[acp] + H2O (R04954, EC 2.3.1.86). Catalysed by fatty acid synthase subunit beta, fungi type: TrAFT101_001274, TrAFT101_011930.
8. trans-Hex-2-enoyl-[acp] <=> Hexanoyl-[acp]. Hexanoyl-[acp] + NADP+ <=> trans-Hex-2-enoyl-[acp] + NADPH + H+ (R04956, EC 2.3.1.86, 1.3.1.-). Catalysed by fatty acid synthase subunit beta, fungi type: TrAFT101_001274, TrAFT101_011930; mitochondrial enoyl-[acyl-carrier protein] reductase / trans-2-enoyl-CoA reductase: TrAFT101_010169.
9. Hexanoyl-[acp] + Malonyl-[acyl-carrier protein] <=> 3-Oxooctanoyl-[acp]. Hexanoyl-[acp] + Malonyl-[acyl-carrier protein] <=> 3-Oxooctanoyl-[acp] + CO2 + Acyl-carrier protein (R04957, EC 2.3.1.179, 2.3.1.86). Catalysed by fatty acid synthase subunit alpha, fungi type: TrAFT101_011931, FAS2; 3-oxoacyl-[acyl-carrier-protein] synthase II: TrAFT101_004110.
10. 3-Oxooctanoyl-[acp] <=> (3R)-3-Hydroxyoctanoyl-[acyl-carrier protein]. (3R)-3-Hydroxyoctanoyl-[acyl-carrier protein] + NADP+ <=> 3-Oxooctanoyl-[acp] + NADPH + H+ (R04536, EC 1.1.1.100, 2.3.1.86). Catalysed by 3-oxoacyl-[acyl-carrier protein] reductase: TrAFT101_011249, TrAFT101_009488, TrAFT101_007963, TrAFT101_002221, TrAFT101_011389; fatty acid synthase subunit alpha, fungi type: TrAFT101_011931, FAS2.
11. (3R)-3-Hydroxyoctanoyl-[acyl-carrier protein] <=> trans-Oct-2-enoyl-[acp]. (3R)-3-Hydroxyoctanoyl-[acyl-carrier protein] <=> trans-Oct-2-enoyl-[acp] + H2O (R04537, EC 2.3.1.86). Catalysed by fatty acid synthase subunit beta, fungi type: TrAFT101_001274, TrAFT101_011930.
12. trans-Oct-2-enoyl-[acp] <=> Octanoyl-[acp]. Octanoyl-[acp] + NADP+ <=> trans-Oct-2-enoyl-[acp] + NADPH + H+ (R04959, EC 2.3.1.86, 1.3.1.-). Catalysed by fatty acid synthase subunit beta, fungi type: TrAFT101_001274, TrAFT101_011930; mitochondrial enoyl-[acyl-carrier protein] reductase / trans-2-enoyl-CoA reductase: TrAFT101_010169.
13. Octanoyl-[acp] + Malonyl-[acyl-carrier protein] <=> 3-Oxodecanoyl-[acp]. Octanoyl-[acp] + Malonyl-[acyl-carrier protein] <=> 3-Oxodecanoyl-[acp] + CO2 + Acyl-carrier protein (R04960, EC 2.3.1.179, 2.3.1.86). Catalysed by fatty acid synthase subunit alpha, fungi type: TrAFT101_011931, FAS2; 3-oxoacyl-[acyl-carrier-protein] synthase II: TrAFT101_004110.
14. 3-Oxodecanoyl-[acp] <=> (3R)-3-Hydroxydecanoyl-[acyl-carrier protein]. (3R)-3-Hydroxydecanoyl-[acyl-carrier protein] + NADP+ <=> 3-Oxodecanoyl-[acp] + NADPH (R04534, EC 1.1.1.100, 2.3.1.86). Catalysed by 3-oxoacyl-[acyl-carrier protein] reductase: TrAFT101_011249, TrAFT101_009488, TrAFT101_007963, TrAFT101_002221, TrAFT101_011389; fatty acid synthase subunit alpha, fungi type: TrAFT101_011931, FAS2.
15. (3R)-3-Hydroxydecanoyl-[acyl-carrier protein] <=> trans-Dec-2-enoyl-[acp]. (3R)-3-Hydroxydecanoyl-[acyl-carrier protein] <=> trans-Dec-2-enoyl-[acp] + H2O (R04535, EC 2.3.1.86). Catalysed by fatty acid synthase subunit beta, fungi type: TrAFT101_001274, TrAFT101_011930.
16. trans-Dec-2-enoyl-[acp] <=> Decanoyl-[acp]. Decanoyl-[acp] + NADP+ <=> trans-Dec-2-enoyl-[acp] + NADPH + H+ (R04962, EC 2.3.1.86, 1.3.1.-). Catalysed by fatty acid synthase subunit beta, fungi type: TrAFT101_001274, TrAFT101_011930; mitochondrial enoyl-[acyl-carrier protein] reductase / trans-2-enoyl-CoA reductase: TrAFT101_010169.
17. Decanoyl-[acp] + Malonyl-[acyl-carrier protein] <=> 3-Oxododecanoyl-[acp]. Decanoyl-[acp] + Malonyl-[acyl-carrier protein] <=> 3-Oxododecanoyl-[acp] + CO2 + Acyl-carrier protein (R04963, EC 2.3.1.179, 2.3.1.86). Catalysed by fatty acid synthase subunit alpha, fungi type: TrAFT101_011931, FAS2; 3-oxoacyl-[acyl-carrier-protein] synthase II: TrAFT101_004110.
18. 3-Oxododecanoyl-[acp] <=> (3R)-3-Hydroxydodecanoyl-[acyl-carrier protein]. (3R)-3-Hydroxydodecanoyl-[acyl-carrier protein] + NADP+ <=> 3-Oxododecanoyl-[acp] + NADPH + H+ (R04964, EC 1.1.1.100, 2.3.1.86). Catalysed by 3-oxoacyl-[acyl-carrier protein] reductase: TrAFT101_011249, TrAFT101_009488, TrAFT101_007963, TrAFT101_002221, TrAFT101_011389; fatty acid synthase subunit alpha, fungi type: TrAFT101_011931, FAS2.
19. (3R)-3-Hydroxydodecanoyl-[acyl-carrier protein] <=> trans-Dodec-2-enoyl-[acp]. (3R)-3-Hydroxydodecanoyl-[acyl-carrier protein] <=> trans-Dodec-2-enoyl-[acp] + H2O (R04965, EC 2.3.1.86). Catalysed by fatty acid synthase subunit beta, fungi type: TrAFT101_001274, TrAFT101_011930.
20. trans-Dodec-2-enoyl-[acp] <=> Dodecanoyl-[acyl-carrier protein]. Dodecanoyl-[acyl-carrier protein] + NADP+ <=> trans-Dodec-2-enoyl-[acp] + NADPH + H+ (R04725, EC 2.3.1.86, 1.3.1.-). Catalysed by fatty acid synthase subunit beta, fungi type: TrAFT101_001274, TrAFT101_011930; mitochondrial enoyl-[acyl-carrier protein] reductase / trans-2-enoyl-CoA reductase: TrAFT101_010169.
21. Dodecanoyl-[acyl-carrier protein] + Malonyl-[acyl-carrier protein] <=> 3-Oxotetradecanoyl-[acp]. Dodecanoyl-[acyl-carrier protein] + Malonyl-[acyl-carrier protein] <=> 3-Oxotetradecanoyl-[acp] + CO2 + Acyl-carrier protein (R04726, EC 2.3.1.179, 2.3.1.86). Catalysed by fatty acid synthase subunit alpha, fungi type: TrAFT101_011931, FAS2; 3-oxoacyl-[acyl-carrier-protein] synthase II: TrAFT101_004110.
22. 3-Oxotetradecanoyl-[acp] <=> (3R)-3-Hydroxytetradecanoyl-[acyl-carrier protein]. (3R)-3-Hydroxytetradecanoyl-[acyl-carrier protein] + NADP+ <=> 3-Oxotetradecanoyl-[acp] + NADPH + H+ (R04566, EC 1.1.1.100, 2.3.1.86). Catalysed by 3-oxoacyl-[acyl-carrier protein] reductase: TrAFT101_011249, TrAFT101_009488, TrAFT101_007963, TrAFT101_002221, TrAFT101_011389; fatty acid synthase subunit alpha, fungi type: TrAFT101_011931, FAS2.
23. (3R)-3-Hydroxytetradecanoyl-[acyl-carrier protein] <=> trans-Tetradec-2-enoyl-[acp]. (3R)-3-Hydroxytetradecanoyl-[acyl-carrier protein] <=> trans-Tetradec-2-enoyl-[acp] + H2O (R04568, EC 2.3.1.86). Catalysed by fatty acid synthase subunit beta, fungi type: TrAFT101_001274, TrAFT101_011930.
24. trans-Tetradec-2-enoyl-[acp] <=> Tetradecanoyl-[acp]. Tetradecanoyl-[acp] + NADP+ <=> trans-Tetradec-2-enoyl-[acp] + NADPH + H+ (R04967, EC 2.3.1.86, 1.3.1.-). Catalysed by fatty acid synthase subunit beta, fungi type: TrAFT101_001274, TrAFT101_011930; mitochondrial enoyl-[acyl-carrier protein] reductase / trans-2-enoyl-CoA reductase: TrAFT101_010169.
25. Tetradecanoyl-[acp] + Malonyl-[acyl-carrier protein] <=> 3-Oxohexadecanoyl-[acp]. Tetradecanoyl-[acp] + Malonyl-[acyl-carrier protein] <=> 3-Oxohexadecanoyl-[acp] + CO2 + Acyl-carrier protein (R04968, EC 2.3.1.179, 2.3.1.86). Catalysed by fatty acid synthase subunit alpha, fungi type: TrAFT101_011931, FAS2; 3-oxoacyl-[acyl-carrier-protein] synthase II: TrAFT101_004110.
26. 3-Oxohexadecanoyl-[acp] <=> (3R)-3-Hydroxypalmitoyl-[acyl-carrier protein]. (3R)-3-Hydroxypalmitoyl-[acyl-carrier protein] + NADP+ <=> 3-Oxohexadecanoyl-[acp] + NADPH + H+ (R04543, EC 1.1.1.100, 2.3.1.86). Catalysed by 3-oxoacyl-[acyl-carrier protein] reductase: TrAFT101_011249, TrAFT101_009488, TrAFT101_007963, TrAFT101_002221, TrAFT101_011389; fatty acid synthase subunit alpha, fungi type: TrAFT101_011931, FAS2.
27. (3R)-3-Hydroxypalmitoyl-[acyl-carrier protein] <=> trans-Hexadec-2-enoyl-[acp]. (3R)-3-Hydroxypalmitoyl-[acyl-carrier protein] <=> trans-Hexadec-2-enoyl-[acp] + H2O (R04544, EC 2.3.1.86). Catalysed by fatty acid synthase subunit beta, fungi type: TrAFT101_001274, TrAFT101_011930.
28. trans-Hexadec-2-enoyl-[acp] <=> Hexadecanoyl-[acp]. Hexadecanoyl-[acp] + NADP+ <=> trans-Hexadec-2-enoyl-[acp] + NADPH + H+ (R04970, EC 2.3.1.86, 1.3.1.-). Catalysed by fatty acid synthase subunit beta, fungi type: TrAFT101_001274, TrAFT101_011930; mitochondrial enoyl-[acyl-carrier protein] reductase / trans-2-enoyl-CoA reductase: TrAFT101_010169.

[beta-Oxidation (module M00087, complete in this genome)]
1. Palmitoyl-CoA <=> trans-Hexadec-2-enoyl-CoA. Palmitoyl-CoA + FAD <=> trans-Hexadec-2-enoyl-CoA + FADH2 (R01279, EC 1.3.8.7). Catalysed by acyl-CoA dehydrogenase: TrAFT101_008637 (36610769), TrAFT101_003160 (36616012).
2. trans-Hexadec-2-enoyl-CoA <=> (S)-3-Hydroxyhexadecanoyl-CoA. (S)-3-Hydroxyhexadecanoyl-CoA <=> trans-Hexadec-2-enoyl-CoA + H2O (R04738, EC 4.2.1.17). Catalysed by enoyl-CoA hydratase: TrAFT101_003994 (36607217), TrAFT101_009740 (36616418).
3. (S)-3-Hydroxyhexadecanoyl-CoA <=> 3-Oxopalmitoyl-CoA. (S)-3-Hydroxyhexadecanoyl-CoA + NAD+ <=> 3-Oxopalmitoyl-CoA + NADH + H+ (R04737, EC 1.1.1.35). Catalysed by 3-hydroxyacyl-CoA dehydrogenase: TrAFT101_006380 (36609907), TrAFT101_011755 (36610360).
4. 3-Oxopalmitoyl-CoA <=> Tetradecanoyl-CoA + Acetyl-CoA. Tetradecanoyl-CoA + Acetyl-CoA <=> CoA + 3-Oxopalmitoyl-CoA (R03991, EC 2.3.1.16). Catalysed by acetyl-CoA acyltransferase 1: ACAA1A (36608257), TrAFT101_007742 (36610298), TrAFT101_002916 (36615973), TrAFT101_006741 (36616852).
5. Tetradecanoyl-CoA <=> trans-Tetradec-2-enoyl-CoA. Tetradecanoyl-CoA + FAD <=> trans-Tetradec-2-enoyl-CoA + FADH2 (R03990, EC 1.3.8.7). Catalysed by acyl-CoA dehydrogenase: TrAFT101_008637, TrAFT101_003160.
6. trans-Tetradec-2-enoyl-CoA <=> (S)-3-Hydroxytetradecanoyl-CoA. (S)-3-Hydroxytetradecanoyl-CoA <=> trans-Tetradec-2-enoyl-CoA + H2O (R04740, EC 4.2.1.17). Catalysed by enoyl-CoA hydratase: TrAFT101_003994, TrAFT101_009740.
7. (S)-3-Hydroxytetradecanoyl-CoA <=> 3-Oxotetradecanoyl-CoA. (S)-3-Hydroxytetradecanoyl-CoA + NAD+ <=> 3-Oxotetradecanoyl-CoA + NADH (R04739, EC 1.1.1.35). Catalysed by 3-hydroxyacyl-CoA dehydrogenase: TrAFT101_006380, TrAFT101_011755.
8. 3-Oxotetradecanoyl-CoA <=> Lauroyl-CoA + Acetyl-CoA. Lauroyl-CoA + Acetyl-CoA <=> CoA + 3-Oxotetradecanoyl-CoA (R03858, EC 2.3.1.16). Catalysed by acetyl-CoA acyltransferase 1: ACAA1A, TrAFT101_007742, TrAFT101_002916, TrAFT101_006741.
9. Lauroyl-CoA <=> 2-trans-Dodecenoyl-CoA. Lauroyl-CoA + FAD <=> 2-trans-Dodecenoyl-CoA + FADH2 (R03857, EC 1.3.8.7). Catalysed by acyl-CoA dehydrogenase: TrAFT101_008637, TrAFT101_003160.
10. 2-trans-Dodecenoyl-CoA <=> (S)-3-Hydroxydodecanoyl-CoA. (S)-3-Hydroxydodecanoyl-CoA <=> 2-trans-Dodecenoyl-CoA + H2O (R04170, EC 4.2.1.17). Catalysed by enoyl-CoA hydratase: TrAFT101_003994, TrAFT101_009740.
11. (S)-3-Hydroxydodecanoyl-CoA <=> 3-Oxododecanoyl-CoA. (S)-3-Hydroxydodecanoyl-CoA + NAD+ <=> 3-Oxododecanoyl-CoA + NADH + H+ (R04741, EC 1.1.1.35). Catalysed by 3-hydroxyacyl-CoA dehydrogenase: TrAFT101_006380, TrAFT101_011755.
12. 3-Oxododecanoyl-CoA <=> Decanoyl-CoA + Acetyl-CoA. Decanoyl-CoA + Acetyl-CoA <=> CoA + 3-Oxododecanoyl-CoA (R04742, EC 2.3.1.16). Catalysed by acetyl-CoA acyltransferase 1: ACAA1A, TrAFT101_007742, TrAFT101_002916, TrAFT101_006741.
13. Decanoyl-CoA <=> trans-Dec-2-enoyl-CoA. Decanoyl-CoA + FAD <=> trans-Dec-2-enoyl-CoA + FADH2 (R04754, EC 1.3.8.7). Catalysed by acyl-CoA dehydrogenase: TrAFT101_008637, TrAFT101_003160.
14. trans-Dec-2-enoyl-CoA <=> (S)-Hydroxydecanoyl-CoA. (S)-Hydroxydecanoyl-CoA <=> trans-Dec-2-enoyl-CoA + H2O (R04744, EC 4.2.1.17). Catalysed by enoyl-CoA hydratase: TrAFT101_003994, TrAFT101_009740.
15. (S)-Hydroxydecanoyl-CoA <=> 3-Oxodecanoyl-CoA. (S)-Hydroxydecanoyl-CoA + NAD+ <=> 3-Oxodecanoyl-CoA + NADH + H+ (R04743, EC 1.1.1.35). Catalysed by 3-hydroxyacyl-CoA dehydrogenase: TrAFT101_006380, TrAFT101_011755.
16. 3-Oxodecanoyl-CoA <=> Octanoyl-CoA + Acetyl-CoA. Octanoyl-CoA + Acetyl-CoA <=> CoA + 3-Oxodecanoyl-CoA (R03778, EC 2.3.1.16). Catalysed by acetyl-CoA acyltransferase 1: ACAA1A, TrAFT101_007742, TrAFT101_002916, TrAFT101_006741.
17. Octanoyl-CoA <=> trans-Oct-2-enoyl-CoA. Octanoyl-CoA + FAD <=> trans-Oct-2-enoyl-CoA + FADH2 (R03777, EC 1.3.8.7). Catalysed by acyl-CoA dehydrogenase: TrAFT101_008637, TrAFT101_003160.
18. trans-Oct-2-enoyl-CoA <=> (S)-3-Hydroxyoctanoyl-CoA. (S)-3-Hydroxyoctanoyl-CoA <=> trans-Oct-2-enoyl-CoA + H2O (R04746, EC 4.2.1.17). Catalysed by enoyl-CoA hydratase: TrAFT101_003994, TrAFT101_009740.
19. (S)-3-Hydroxyoctanoyl-CoA <=> 3-Oxooctanoyl-CoA. (S)-3-Hydroxyoctanoyl-CoA + NAD+ <=> 3-Oxooctanoyl-CoA + NADH + H+ (R04745, EC 1.1.1.35). Catalysed by 3-hydroxyacyl-CoA dehydrogenase: TrAFT101_006380, TrAFT101_011755.
20. 3-Oxooctanoyl-CoA <=> Hexanoyl-CoA + Acetyl-CoA. Hexanoyl-CoA + Acetyl-CoA <=> CoA + 3-Oxooctanoyl-CoA (R04747, EC 2.3.1.16). Catalysed by acetyl-CoA acyltransferase 1: ACAA1A, TrAFT101_007742, TrAFT101_002916, TrAFT101_006741.
21. Hexanoyl-CoA <=> trans-Hex-2-enoyl-CoA. Hexanoyl-CoA + FAD <=> trans-Hex-2-enoyl-CoA + FADH2 (R04751, EC 1.3.8.5, 1.3.8.7). Catalysed by acyl-CoA dehydrogenase: TrAFT101_008637, TrAFT101_003160; short-chain 2-methylacyl-CoA dehydrogenase: TrAFT101_007993 (36618310).
22. trans-Hex-2-enoyl-CoA <=> (S)-Hydroxyhexanoyl-CoA. (S)-Hydroxyhexanoyl-CoA <=> trans-Hex-2-enoyl-CoA + H2O (R04749, EC 4.2.1.17). Catalysed by enoyl-CoA hydratase: TrAFT101_003994, TrAFT101_009740.
23. (S)-Hydroxyhexanoyl-CoA <=> 3-Oxohexanoyl-CoA. (S)-Hydroxyhexanoyl-CoA + NAD+ <=> 3-Oxohexanoyl-CoA + NADH + H+ (R04748, EC 1.1.1.35). Catalysed by 3-hydroxyacyl-CoA dehydrogenase: TrAFT101_006380, TrAFT101_011755.
24. 3-Oxohexanoyl-CoA <=> Butanoyl-CoA + Acetyl-CoA. Acetyl-CoA + Butanoyl-CoA <=> CoA + 3-Oxohexanoyl-CoA (R01177, EC 2.3.1.16, 2.3.1.9). Catalysed by acetyl-CoA C-acetyltransferase: TrAFT101_000892 (36610020), ERG10 (36610855); acetyl-CoA acyltransferase 1: ACAA1A, TrAFT101_007742, TrAFT101_002916, TrAFT101_006741.
25. Butanoyl-CoA <=> Crotonoyl-CoA. Butanoyl-CoA + FAD <=> FADH2 + Crotonoyl-CoA (R01175, EC 1.3.8.7). Catalysed by acyl-CoA dehydrogenase: TrAFT101_008637, TrAFT101_003160; short-chain 2-methylacyl-CoA dehydrogenase: TrAFT101_007993.
26. Crotonoyl-CoA <=> (S)-3-Hydroxybutanoyl-CoA. (S)-3-Hydroxybutanoyl-CoA <=> Crotonoyl-CoA + H2O (R03026, EC 4.2.1.17). Catalysed by enoyl-CoA hydratase: TrAFT101_003994, TrAFT101_009740.
27. (S)-3-Hydroxybutanoyl-CoA <=> Acetoacetyl-CoA. (S)-3-Hydroxybutanoyl-CoA + NAD+ <=> Acetoacetyl-CoA + NADH + H+ (R01975, EC 1.1.1.35). Catalysed by 3-hydroxyacyl-CoA dehydrogenase: TrAFT101_006380, TrAFT101_011755.
28. Acetoacetyl-CoA <=> Acetyl-CoA. 2 Acetyl-CoA <=> CoA + Acetoacetyl-CoA (R00238, EC 2.3.1.16, 2.3.1.9). Catalysed by acetyl-CoA C-acetyltransferase: TrAFT101_000892, ERG10; acetyl-CoA acyltransferase 1: ACAA1A, TrAFT101_007742, TrAFT101_002916, TrAFT101_006741.

[Ergocalciferol biosynthesis, FPP => ergosterol/ergocalciferol (module M00102, complete in this genome)]
1. trans,trans-Farnesyl diphosphate <=> Presqualene diphosphate. 2 trans,trans-Farnesyl diphosphate <=> Diphosphate + Presqualene diphosphate (R00702, EC 2.5.1.21). Catalysed by farnesyl-diphosphate farnesyltransferase: ERG6_2 (36608598).
2. Presqualene diphosphate <=> Squalene. Presqualene diphosphate + NADPH + H+ <=> Diphosphate + Squalene + NADP+ (R02872, EC 2.5.1.21). Catalysed by farnesyl-diphosphate farnesyltransferase: ERG6_2.
3. Squalene <=> (S)-2,3-Epoxysqualene. Squalene + Oxygen + [Reduced NADPH---hemoprotein reductase] <=> (S)-2,3-Epoxysqualene + [Oxidized NADPH---hemoprotein reductase] + H2O (R02874, EC 1.14.14.17). Catalysed by squalene monooxygenase: TrAFT101_000543 (36615772).
4. (S)-2,3-Epoxysqualene <=> Lanosterol (R03199, EC 5.4.99.7). Catalysed by lanosterol synthase: TrAFT101_008393 (36612083).
5. Lanosterol <=> 4,4-Dimethyl-5alpha-cholesta-8,14,24-trien-3beta-ol. Lanosterol + 3 [Reduced NADPH---hemoprotein reductase] + 3 Oxygen <=> 4,4-Dimethyl-5alpha-cholesta-8,14,24-trien-3beta-ol + Formate + 3 [Oxidized NADPH---hemoprotein reductase] + 4 H2O (R05640, EC 1.14.14.154). Catalysed by sterol 14alpha-demethylase: CYP51 (36610304).
6. 4,4-Dimethyl-5alpha-cholesta-8,14,24-trien-3beta-ol <=> 14-Demethyllanosterol. 14-Demethyllanosterol + NADP+ <=> 4,4-Dimethyl-5alpha-cholesta-8,14,24-trien-3beta-ol + NADPH + H+ (R05639, EC 1.3.1.70). Catalysed by Delta14-sterol reductase: DELTA(14)STEROL (36607152), TrAFT101_004462 (36618792).
7. 14-Demethyllanosterol <=> 4alpha-Methylzymosterol-4-carboxylate. 14-Demethyllanosterol + 6 Ferrocytochrome b5 + 3 Oxygen + 6 H+ <=> 4alpha-Methylzymosterol-4-carboxylate + 6 Ferricytochrome b5 + 4 H2O (R07509, EC 1.14.18.9). Catalysed by methylsterol monooxygenase: TrAFT101_001105 (36613259).
8. 4alpha-Methylzymosterol-4-carboxylate <=> 3-Keto-4-methylzymosterol. 4alpha-Methylzymosterol-4-carboxylate + NADP+ <=> 3-Keto-4-methylzymosterol + NADPH + H+ + CO2 (R07494, EC 1.1.1.170). Catalysed by sterol-4alpha-carboxylate 3-dehydrogenase (decarboxylating): TrAFT101_005640 (36611918), TrAFT101_007165 (36619418).
9. 3-Keto-4-methylzymosterol <=> 4alpha-Methylzymosterol. 3-Keto-4-methylzymosterol + NADPH + H+ <=> 4alpha-Methylzymosterol + NADP+ (R07495, EC 1.1.1.270). Catalysed by 3-keto steroid reductase: TrAFT101_007732 (36614338).
10. 4alpha-Methylzymosterol <=> 4alpha-Carboxy-5alpha-cholesta-8,24-dien-3beta-ol. 4alpha-Methylzymosterol + 6 Ferrocytochrome b5 + 3 Oxygen + 6 H+ <=> 4alpha-Carboxy-5alpha-cholesta-8,24-dien-3beta-ol + 6 Ferricytochrome b5 + 4 H2O (R12403, EC 1.14.18.9). Catalysed by methylsterol monooxygenase: TrAFT101_001105.
11. 4alpha-Carboxy-5alpha-cholesta-8,24-dien-3beta-ol <=> Zymosterone. 4alpha-Carboxy-5alpha-cholesta-8,24-dien-3beta-ol + NADP+ <=> Zymosterone + NADPH + H+ + CO2 (R12404, EC 1.1.1.170). Catalysed by sterol-4alpha-carboxylate 3-dehydrogenase (decarboxylating): TrAFT101_005640, TrAFT101_007165.
12. Zymosterone <=> Zymosterol. Zymosterone + NADPH + H+ <=> Zymosterol + NADP+ (R12405, EC 1.1.1.270). Catalysed by 3-keto steroid reductase: TrAFT101_007732.
13. Zymosterol <=> Fecosterol. S-Adenosyl-L-methionine + Zymosterol <=> S-Adenosyl-L-homocysteine + Fecosterol (R04427, EC 2.1.1.41). Catalysed by sterol 24-C-methyltransferase: ERG6_3 (36608857), ERG6_1 (36615740).
14. Fecosterol <=> Episterol (R07497). Catalysed by C-8 sterol isomerase: ERG1 (36618004).
15. Episterol <=> 5-Dehydroepisterol. Episterol + 2 Ferrocytochrome b5 + Oxygen + 2 H+ <=> 5-Dehydroepisterol + 2 Ferricytochrome b5 + 2 H2O (R07491, EC 1.14.19.20). Catalysed by Delta7-sterol 5-desaturase: TrAFT101_011449 (36609111).
16. 5-Dehydroepisterol <=> Ergosta-5,7,22,24(28)-tetraen-3beta-ol. 5-Dehydroepisterol + NADPH + H+ + Oxygen <=> Ergosta-5,7,22,24(28)-tetraen-3beta-ol + NADP+ + 2 H2O (R07506, EC 1.14.19.41). Catalysed by sterol 22-desaturase: TrAFT101_001364 (36607958), TrAFT101_011828 (36618431).
17. Ergosta-5,7,22,24(28)-tetraen-3beta-ol <=> Ergosterol. Ergosterol + NADP+ <=> Ergosta-5,7,22,24(28)-tetraen-3beta-ol + NADPH + H+ (R05641, EC 1.3.1.71). Catalysed by Delta24(24(1))-sterol reductase: TrAFT101_007106 (36616905), TrAFT101_009469 (90967051).
18. Ergosterol <=> Vitamin D2. Ergosterol + hn <=> Vitamin D2 (R03677). Non-enzymatic.

[N-glycan precursor biosynthesis (module M00055, complete in this genome)]
1. Dolichyl phosphate <=> N-Acetyl-D-glucosaminyldiphosphodolichol. UDP-N-acetyl-alpha-D-glucosamine + Dolichyl phosphate <=> UMP + N-Acetyl-D-glucosaminyldiphosphodolichol (R05969, EC 2.7.8.15). Catalysed by UDP-N-acetylglucosamine--dolichyl-phosphate N-acetylglucosaminephosphotransferase: TrAFT101_001214 (36614315).
2. N-Acetyl-D-glucosaminyldiphosphodolichol <=> N,N'-Chitobiosyldiphosphodolichol. UDP-N-acetyl-D-glucosamine + N-Acetyl-D-glucosaminyldiphosphodolichol <=> UDP + N,N'-Chitobiosyldiphosphodolichol (R05970, EC 2.4.1.141). Catalysed by beta-1,4-N-acetylglucosaminyltransferase: TrAFT101_006908 (36618400); beta-1,4-N-acetylglucosaminyltransferase: TrAFT101_004795 (36614150).
3. N,N'-Chitobiosyldiphosphodolichol <=> (GlcNAc)2 (Man)1 (PP-Dol)1. GDP-D-mannose + N,N'-Chitobiosyldiphosphodolichol <=> GDP + G00003 (R05972, EC 2.4.1.142). Catalysed by beta-1,4-mannosyltransferase: TrAFT101_001157 (36611669).
4. (GlcNAc)2 (Man)1 (PP-Dol)1 <=> (GlcNAc)2 (Man)2 (PP-Dol)1. GDP-D-mannose + G00003 <=> GDP + G00004 (R05973, EC 2.4.1.132). Catalysed by alpha-1,3/alpha-1,6-mannosyltransferase: ALG2 (36610913).
5. (GlcNAc)2 (Man)2 (PP-Dol)1 <=> (GlcNAc)2 (Man)3 (PP-Dol)1. GDP-D-mannose + G00004 <=> GDP + G00005 (R06238, EC 2.4.1.257). Catalysed by alpha-1,3/alpha-1,6-mannosyltransferase: ALG2.
6. (GlcNAc)2 (Man)3 (PP-Dol)1 <=> (GlcNAc)2 (Man)4 (PP-Dol)1. G00005 + GDP-D-mannose <=> G10526 + GDP (R06127, EC 2.4.1.131). Catalysed by alpha-1,2-mannosyltransferase: ALG11 (36617152).
7. (GlcNAc)2 (Man)4 (PP-Dol)1 <=> (GlcNAc)2 (Man)5 (PP-Dol)1. G10526 + GDP-D-mannose <=> G00006 + GDP (R06128, EC 2.4.1.131). Catalysed by alpha-1,2-mannosyltransferase: ALG11.
8. (GlcNAc)2 (Man)5 (PP-Dol)1 <=> (GlcNAc)2 (Man)6 (PP-Dol)1. Dolichyl phosphate D-mannose + G00006 <=> Dolichyl phosphate + G10595 (R06258, EC 2.4.1.258). Catalysed by alpha-1,3-mannosyltransferase: ALG3 (36610945).
9. (GlcNAc)2 (Man)6 (PP-Dol)1 <=> (GlcNAc)2 (Man)7 (PP-Dol)1. Dolichyl phosphate D-mannose + G10595 <=> Dolichyl phosphate + G10596 (R06259, EC 2.4.1.259). Catalysed by alpha-1,2-mannosyltransferase: TrAFT101_007796 (36608843).
10. (GlcNAc)2 (Man)7 (PP-Dol)1 <=> (GlcNAc)2 (Man)8 (PP-Dol)1. Dolichyl phosphate D-mannose + G10596 <=> Dolichyl phosphate + G10597 (R06260, EC 2.4.1.260). Catalysed by alpha-1,6-mannosyltransferase: TrAFT101_007145 (36612250).
11. (GlcNAc)2 (Man)8 (PP-Dol)1 <=> (GlcNAc)2 (Man)9 (PP-Dol)1. Dolichyl phosphate D-mannose + G10597 <=> Dolichyl phosphate + G00007 (R06261, EC 2.4.1.261). Catalysed by alpha-1,2-mannosyltransferase: TrAFT101_007796.
12. From the substrate of step 1: Dolichyl phosphate <=> Dolichyl beta-D-glucosyl phosphate. UDP-glucose + Dolichyl phosphate <=> UDP + Dolichyl beta-D-glucosyl phosphate (R01005, EC 2.4.1.117). Catalysed by dolichyl-phosphate beta-glucosyltransferase: TrAFT101_000542 (36615771).
13. Dolichyl beta-D-glucosyl phosphate + (GlcNAc)2 (Man)9 (PP-Dol)1 <=> (Glc)1 (GlcNAc)2 (Man)9 (PP-Dol)1. Dolichyl D-glucosyl phosphate + G00007 <=> Dolichyl phosphate + G10598 (R06262, EC 2.4.1.267). Catalysed by alpha-1,3-glucosyltransferase: TrAFT101_010447 (36612816).
14. (Glc)1 (GlcNAc)2 (Man)9 (PP-Dol)1 <=> (Glc)2 (GlcNAc)2 (Man)9 (PP-Dol)1. Dolichyl D-glucosyl phosphate + G10598 <=> Dolichyl phosphate + G10599 (R06263, EC 2.4.1.265). Catalysed by alpha-1,3-glucosyltransferase: ALG8 (36610370).
15. (Glc)2 (GlcNAc)2 (Man)9 (PP-Dol)1 <=> (Glc)3 (GlcNAc)2 (Man)9 (PP-Dol)1. Dolichyl D-glucosyl phosphate + G10599 <=> Dolichyl phosphate + G00008 (R06264, EC 2.4.1.256). Catalysed by alpha-1,2-glucosyltransferase: TrAFT101_007961 (36618314).

[Citrate cycle (TCA cycle, Krebs cycle) (module M00009, complete in this genome)]
1. Acetyl-CoA + Oxaloacetate <=> Citrate. Citrate + CoA <=> Acetyl-CoA + H2O + Oxaloacetate (R00351, EC 2.3.3.1, 2.3.3.5). Catalysed by citrate synthase: CIT1 (36612334), TrAFT101_008458 (36618909); 2-methylcitrate synthase: TrAFT101_010843 (36611077).
2. Citrate <=> Isocitrate. Citrate <=> cis-Aconitate + H2O (R01325, EC 4.2.1.3). Catalysed by aconitate hydratase: TrAFT101_003323 (36616045). Then: Isocitrate <=> cis-Aconitate + H2O (R01900, EC 4.2.1.3). Catalysed by aconitate hydratase: TrAFT101_003323. Alternatively: Citrate <=> Isocitrate (R01324, EC 4.2.1.3). Catalysed by aconitate hydratase: TrAFT101_003323.
3. Isocitrate <=> 2-Oxoglutarate. Isocitrate + NADP+ <=> Oxalosuccinate + NADPH + H+ (R01899, EC 1.1.1.42). Catalysed by isocitrate dehydrogenase: TrAFT101_006193 (36608442). Then: Oxalosuccinate <=> 2-Oxoglutarate + CO2 (R00268, EC 1.1.1.42). Catalysed by isocitrate dehydrogenase: TrAFT101_006193. Alternatively: Isocitrate + NADP+ <=> 2-Oxoglutarate + CO2 + NADPH + H+ (R00267, EC 1.1.1.42). Catalysed by isocitrate dehydrogenase: TrAFT101_006193. Alternatively: Isocitrate + NAD+ <=> 2-Oxoglutarate + CO2 + NADH + H+ (R00709, EC 1.1.1.41). Catalysed by isocitrate dehydrogenase (NAD+): IDH2 (36607485), IDH1 (36614298).
4. 2-Oxoglutarate + Enzyme N6-(lipoyl)lysine => [Dihydrolipoyllysine-residue succinyltransferase] S-succinyldihydrolipoyllysine. 2-Oxoglutarate + Thiamin diphosphate <=> 3-Carboxy-1-hydroxypropyl-ThPP + CO2 (R00621, EC 1.2.4.2). Catalysed by 2-oxoglutarate dehydrogenase E1 component: KGD1 (36615376). Then: 3-Carboxy-1-hydroxypropyl-ThPP + Enzyme N6-(lipoyl)lysine <=> [Dihydrolipoyllysine-residue succinyltransferase] S-succinyldihydrolipoyllysine + Thiamin diphosphate (R03316, EC 1.2.4.2). Catalysed by 2-oxoglutarate dehydrogenase E1 component: KGD1. Alternatively: 2-Oxoglutarate + Enzyme N6-(lipoyl)lysine <=> [Dihydrolipoyllysine-residue succinyltransferase] S-succinyldihydrolipoyllysine + CO2 (R01700, EC 1.2.4.2). Catalysed by 2-oxoglutarate dehydrogenase E1 component: KGD1.
5. [Dihydrolipoyllysine-residue succinyltransferase] S-succinyldihydrolipoyllysine => Succinyl-CoA + Enzyme N6-(dihydrolipoyl)lysine. Succinyl-CoA + Enzyme N6-(dihydrolipoyl)lysine <=> CoA + [Dihydrolipoyllysine-residue succinyltransferase] S-succinyldihydrolipoyllysine (R02570, EC 2.3.1.61). Catalysed by 2-oxoglutarate dehydrogenase E2 component (dihydrolipoamide succinyltransferase): KGD2 (36617890).
6. Enzyme N6-(dihydrolipoyl)lysine <=> Enzyme N6-(lipoyl)lysine. Enzyme N6-(dihydrolipoyl)lysine + NAD+ <=> Enzyme N6-(lipoyl)lysine + NADH + H+ (R07618, EC 1.8.1.4). Catalysed by dihydrolipoyl dehydrogenase: DLD1 (36614535).
7. Succinyl-CoA <=> Succinate. GTP + Succinate + CoA <=> GDP + Orthophosphate + Succinyl-CoA (R00432, EC 6.2.1.4). Catalysed by succinyl-CoA synthetase alpha subunit: TrAFT101_002429 (36610637), TCA8 (36617315); succinyl-CoA synthetase beta subunit: TCA9 (36617146), TrAFT101_002435 (36617806). Alternatively: ITP + Succinate + CoA <=> IDP + Orthophosphate + Succinyl-CoA (R00727, EC 6.2.1.4). Catalysed by succinyl-CoA synthetase alpha subunit: TrAFT101_002429, TCA8; succinyl-CoA synthetase beta subunit: TCA9, TrAFT101_002435.
8. Succinate <=> Fumarate. Quinone + Succinate <=> Hydroquinone + Fumarate (R02164, EC 1.3.5.1). Catalysed by succinate dehydrogenase (ubiquinone) flavoprotein subunit: SDH1 (36607263); succinate dehydrogenase (ubiquinone) iron-sulfur subunit: SDH2 (36615393); succinate dehydrogenase (ubiquinone) cytochrome b560 subunit: TrAFT101_008517 (36618033); succinate dehydrogenase (ubiquinone) membrane anchor subunit: TrAFT101_005607 (36617005).
9. Fumarate <=> (S)-Malate. (S)-Malate <=> Fumarate + H2O (R01082, EC 4.2.1.2). Catalysed by fumarate hydratase, class II: TrAFT101_007529 (36608873).
10. (S)-Malate <=> Oxaloacetate. (S)-Malate + NAD+ <=> Oxaloacetate + NADH + H+ (R00342, EC 1.1.1.37). Catalysed by malate dehydrogenase: TrAFT101_011452 (36611045), MDH1 (36616845).

[Pentose phosphate pathway (Pentose phosphate cycle) (module M00004, complete in this genome)]
1. beta-D-Glucose 6-phosphate <=> D-Glucono-1,5-lactone 6-phosphate. beta-D-Glucose 6-phosphate + NADP+ <=> D-Glucono-1,5-lactone 6-phosphate + NADPH + H+ (R02736, EC 1.1.1.363, 1.1.1.49). Catalysed by glucose-6-phosphate 1-dehydrogenase: TrAFT101_003458 (36611524). Alternatively: beta-D-Glucose 6-phosphate + NAD+ <=> D-Glucono-1,5-lactone 6-phosphate + NADH + H+ (R10907, EC 1.1.1.363). Catalysed by glucose-6-phosphate 1-dehydrogenase: TrAFT101_003458.
2. D-Glucono-1,5-lactone 6-phosphate <=> 6-Phospho-D-gluconate. D-Glucono-1,5-lactone 6-phosphate + H2O <=> 6-Phospho-D-gluconate (R02035, EC 3.1.1.31). Catalysed by 6-phosphogluconolactonase: TrAFT101_001748 (36608050).
3. 6-Phospho-D-gluconate <=> D-Ribulose 5-phosphate. 6-Phospho-D-gluconate + NADP+ <=> D-Ribulose 5-phosphate + CO2 + NADPH + H+ (R01528, EC 1.1.1.44). Catalysed by 6-phosphogluconate dehydrogenase: TrAFT101_003865 (36610557), GND1 (36613179). Alternatively: 6-Phospho-D-gluconate + NAD+ <=> D-Ribulose 5-phosphate + CO2 + NADH + H+ (R10221, EC 1.1.1.343). Catalysed by 6-phosphogluconate dehydrogenase: TrAFT101_003865, GND1.
4. D-Ribulose 5-phosphate <=> D-Xylulose 5-phosphate (R01529, EC 5.1.3.1). Catalysed by ribulose-phosphate 3-epimerase: TrAFT101_007700 (36619019).
5. From the product of step 3: D-Ribulose 5-phosphate <=> D-Ribose 5-phosphate. D-Ribose 5-phosphate <=> D-Ribulose 5-phosphate (R01056, EC 5.3.1.6). Catalysed by ribose 5-phosphate isomerase A: TrAFT101_001805 (36607922); ribose 5-phosphate isomerase B: DERI1 (36618385).
6. D-Ribose 5-phosphate + D-Xylulose 5-phosphate <=> Sedoheptulose 7-phosphate + D-Glyceraldehyde 3-phosphate. Sedoheptulose 7-phosphate + D-Glyceraldehyde 3-phosphate <=> D-Ribose 5-phosphate + D-Xylulose 5-phosphate (R01641, EC 2.2.1.1). Catalysed by transketolase: TKL1 (36611536).
